A KEGG organism pathway
Organism: Burkholderia mallei SAVP1 (Prokaryotes > Bacteria > Betaproteobacteria > Burkholderia)
Genes are placed on KEGG's reference pathway by orthology. The organism may not use every step.

Reactions:
* L-Tyrosine => L-Tyrosyl-tRNA(Tyr). ATP + L-Tyrosine + tRNA(Tyr) <=> AMP + Diphosphate + L-Tyrosyl-tRNA(Tyr) (R02918, EC 6.1.1.1). Catalysed by tyrosyl-tRNA synthetase: tyrS (BMASAVP1_A0261).
* L-Alanine => L-Alanyl-tRNA. ATP + L-Alanine + tRNA(Ala) <=> AMP + Diphosphate + L-Alanyl-tRNA (R03038, EC 6.1.1.7). Catalysed by alanyl-tRNA synthetase: alaS (BMASAVP1_A1423).
* L-Arginine => L-Arginyl-tRNA(Arg). ATP + L-Arginine + tRNA(Arg) <=> AMP + Diphosphate + L-Arginyl-tRNA(Arg) (R03646, EC 6.1.1.19). Catalysed by arginyl-tRNA synthetase: argS (BMASAVP1_A3099).
* L-Asparaginyl-tRNA(Asn) => L-Aspartyl-tRNA(Asn). L-Asparaginyl-tRNA(Asn) + L-Glutamate + Orthophosphate + ADP <=> L-Aspartyl-tRNA(Asn) + L-Glutamine + ATP + H2O (R04212, EC 6.3.5.6). Catalysed by aspartyl-tRNA(Asn)/glutamyl-tRNA(Gln) amidotransferase subunit A: gatA (BMASAVP1_A2783), BMASAVP1_A2603; aspartyl-tRNA(Asn)/glutamyl-tRNA(Gln) amidotransferase subunit B: gatB (BMASAVP1_A2782); aspartyl-tRNA(Asn)/glutamyl-tRNA(Gln) amidotransferase subunit C: gatC (BMASAVP1_A2784).
* L-Cysteine => L-Cysteinyl-tRNA(Cys). ATP + L-Cysteine + tRNA(Cys) <=> AMP + Diphosphate + L-Cysteinyl-tRNA(Cys) (R03650, EC 6.1.1.16). Catalysed by cysteinyl-tRNA synthetase: cysS (BMASAVP1_A2159).
* L-Glutamine => Glutaminyl-tRNA. ATP + L-Glutamine + tRNA(Gln) <=> AMP + Diphosphate + Glutaminyl-tRNA (R03652, EC 6.1.1.18). Catalysed by glutaminyl-tRNA synthetase: glnS (BMASAVP1_A1419).
* Glutaminyl-tRNA => L-Glutamyl-tRNA(Gln). Glutaminyl-tRNA + L-Glutamate + Orthophosphate + ADP <=> L-Glutamyl-tRNA(Gln) + L-Glutamine + ATP + H2O (R03905, EC 6.3.5.7). Catalysed by aspartyl-tRNA(Asn)/glutamyl-tRNA(Gln) amidotransferase subunit A: gatA, BMASAVP1_A2603; aspartyl-tRNA(Asn)/glutamyl-tRNA(Gln) amidotransferase subunit B: gatB; aspartyl-tRNA(Asn)/glutamyl-tRNA(Gln) amidotransferase subunit C: gatC.
* Glycine => Glycyl-tRNA(Gly). ATP + Glycine + tRNA(Gly) <=> AMP + Diphosphate + Glycyl-tRNA(Gly) (R03654, EC 6.1.1.14). Catalysed by glycyl-tRNA synthetase alpha chain: glyQ (BMASAVP1_A2727); glycyl-tRNA synthetase beta chain: glyS (BMASAVP1_A2728).
* L-Histidine => L-Histidyl-tRNA(His). ATP + L-Histidine + tRNA(His) <=> AMP + Diphosphate + L-Histidyl-tRNA(His) (R03655, EC 6.1.1.21). Catalysed by histidyl-tRNA synthetase: hisS (BMASAVP1_A1834).
* L-Isoleucine => L-Isoleucyl-tRNA(Ile). ATP + L-Isoleucine + tRNA(Ile) <=> AMP + Diphosphate + L-Isoleucyl-tRNA(Ile) (R03656, EC 6.1.1.5). Catalysed by isoleucyl-tRNA synthetase: ileS-2 (BMASAVP1_0415), ileS (BMASAVP1_A2658).
* L-Leucine => L-Leucyl-tRNA. ATP + L-Leucine + tRNA(Leu) <=> AMP + Diphosphate + L-Leucyl-tRNA (R03657, EC 6.1.1.4). Catalysed by leucyl-tRNA synthetase: leuS (BMASAVP1_A0370).
* L-Lysine => L-Lysyl-tRNA. ATP + L-Lysine + tRNA(Lys) <=> AMP + Diphosphate + L-Lysyl-tRNA (R03658, EC 6.1.1.6). Catalysed by lysyl-tRNA synthetase, class II: lysS (BMASAVP1_A2207).
* L-Methionine => L-Methionyl-tRNA. ATP + L-Methionine + tRNA(Met) <=> AMP + Diphosphate + L-Methionyl-tRNA (R03659, EC 6.1.1.10). Catalysed by methionyl-tRNA synthetase: metG (BMASAVP1_A2304).
* L-Methionyl-tRNA + 10-Formyltetrahydrofolate <=> Tetrahydrofolate + N-Formylmethionyl-tRNA (R03940, EC 2.1.2.9). Catalysed by methionyl-tRNA formyltransferase: fmt (BMASAVP1_A2805), BMASAVP1_A1882.
* L-Phenylalanine => L-Phenylalanyl-tRNA(Phe). ATP + L-Phenylalanine + tRNA(Phe) <=> AMP + Diphosphate + L-Phenylalanyl-tRNA(Phe) (R03660, EC 6.1.1.20). Catalysed by phenylalanyl-tRNA synthetase alpha chain: pheS (BMASAVP1_A1535); phenylalanyl-tRNA synthetase beta chain: pheT (BMASAVP1_A1534).
* L-Proline => L-Prolyl-tRNA(Pro). ATP + L-Proline + tRNA(Pro) <=> AMP + Diphosphate + L-Prolyl-tRNA(Pro) (R03661, EC 6.1.1.15). Catalysed by prolyl-tRNA synthetase: proS (BMASAVP1_A0439).
* L-Serine => L-Seryl-tRNA(Ser). ATP + L-Serine + tRNA(Ser) <=> AMP + Diphosphate + L-Seryl-tRNA(Ser) (R03662, EC 6.1.1.11). Catalysed by seryl-tRNA synthetase: serS (BMASAVP1_A0794).
* L-Threonine => L-Threonyl-tRNA(Thr). ATP + L-Threonine + tRNA(Thr) <=> AMP + Diphosphate + L-Threonyl-tRNA(Thr) (R03663, EC 6.1.1.3). Catalysed by threonyl-tRNA synthetase: thrS (BMASAVP1_A1539).
* L-Tryptophan => L-Tryptophanyl-tRNA(Trp). ATP + L-Tryptophan + tRNA(Trp) <=> AMP + Diphosphate + L-Tryptophanyl-tRNA(Trp) (R03664, EC 6.1.1.2). Catalysed by tryptophanyl-tRNA synthetase: trpS (BMASAVP1_A2182), trpS-2 (BMASAVP1_1413).
* L-Valine => L-Valyl-tRNA(Val). ATP + L-Valine + tRNA(Val) <=> AMP + Diphosphate + L-Valyl-tRNA(Val) (R03665, EC 6.1.1.9). Catalysed by valyl-tRNA synthetase: valS (BMASAVP1_A1460).
* L-Aspartate => L-Aspartyl-tRNA(Asp). tRNA(Asp) + L-Aspartate + ATP <=> L-Aspartyl-tRNA(Asp) + Diphosphate + AMP (R05577, EC 6.1.1.12). Catalysed by aspartyl-tRNA synthetase: aspS (BMASAVP1_A2752).
* L-Glutamate => L-Glutamyl-tRNA(Glu). tRNA(Glu) + L-Glutamate + ATP <=> L-Glutamyl-tRNA(Glu) + Diphosphate + AMP (R05578, EC 6.1.1.17). Catalysed by glutamyl-tRNA synthetase: gltX (BMASAVP1_A2103).
* L-Serine => L-Seryl-tRNA(Sec). ATP + L-Serine + tRNA(Sec) <=> AMP + Diphosphate + L-Seryl-tRNA(Sec) (R08218, EC 6.1.1.11). Catalysed by seryl-tRNA synthetase: serS.
* L-Seryl-tRNA(Sec) => L-Selenocysteinyl-tRNA(Sec). L-Seryl-tRNA(Sec) + Selenophosphoric acid <=> L-Selenocysteinyl-tRNA(Sec) + Orthophosphate (R08219, EC 2.9.1.1). Catalysed by L-seryl-tRNA(Ser) seleniumtransferase: selA (BMASAVP1_1696).

Other genes on the map:
* BMASAVP1_A2102: tRNA-Ala [K14218]
* BMASAVP1_0003: tRNA-Ala [K14218]
* BMASAVP1_A0016: tRNA-Ala [K14218]
* BMASAVP1_A1169: tRNA-Ala [K14218]
* BMASAVP1_A3107: tRNA-Ala [K14218]
* BMASAVP1_A0020: tRNA-Ala [K14218]
* BMASAVP1_1748: tRNA-Arg [K14219]
* BMASAVP1_A0818: tRNA-Arg [K14219]
* BMASAVP1_A0819: tRNA-Arg [K14219]
* BMASAVP1_A3301: tRNA-Arg [K14219]
* BMASAVP1_A2639: tRNA-Arg [K14219]
* BMASAVP1_A2504: tRNA-Asn [K14220]
* BMASAVP1_A2505: tRNA-Asn [K14220]
* BMASAVP1_A1946: tRNA-Asp [K14221]
* BMASAVP1_A2099: tRNA-Asp [K14221]
* BMASAVP1_A2453: tRNA-Cys [K14222]
* BMASAVP1_0176: tRNA-Cys [K14222]
* BMASAVP1_A0087: tRNA-Gln [K14223]
* BMASAVP1_A2100: tRNA-Glu [K14224]
* BMASAVP1_A3188: tRNA-Gly [K14225]
* BMASAVP1_A0744: tRNA-Gly [K14225]
* BMASAVP1_A2454: tRNA-Gly [K14225]
* BMASAVP1_A1715: tRNA-His [K14226]
* BMASAVP1_0002: tRNA-Ile [K14227]
* BMASAVP1_A1168: tRNA-Ile [K14227]
* BMASAVP1_0630: tRNA-Ile [K14227]
* BMASAVP1_A3108: tRNA-OTHER [K14227]
* BMASAVP1_A0015: tRNA-Ile [K14227]
* BMASAVP1_A2351: tRNA-Leu [K14228]
* BMASAVP1_A1129: tRNA-Leu [K14228]
* BMASAVP1_A1753: tRNA-Leu [K14228]
* BMASAVP1_A1748: tRNA-Leu [K14228]
* BMASAVP1_A1974: tRNA-Leu [K14228]
* BMASAVP1_A0824: tRNA-Lys [K14229]
* BMASAVP1_A2817: tRNA-Lys [K14229]
* BMASAVP1_1521: tRNA-Met [K14230]
* BMASAVP1_A2668: tRNA-Met [K14230]
* BMASAVP1_A1732: tRNA-Met [K14230]
* BMASAVP1_A2238: tRNA-Met [K14230]
* BMASAVP1_A2797: tRNA-Phe [K14231]
* BMASAVP1_A1308: tRNA-Pro [K14232]
* BMASAVP1_A1528: tRNA-Pro [K14232]
* BMASAVP1_A0448: tRNA-Pro [K14232]
* BMASAVP1_A2153: tRNA-Ser [K14233]
* BMASAVP1_A0810: tRNA-Ser [K14233]
* BMASAVP1_A0795: tRNA-Ser [K14233]
* BMASAVP1_0785: tRNA-Ser [K14233]
* BMASAVP1_A3187: tRNA-Thr [K14234]
* BMASAVP1_A2621: tRNA-Thr [K14234]
* BMASAVP1_A3261: tRNA-Thr [K14234]
* BMASAVP1_A3185: tRNA-Trp [K14235]
* BMASAVP1_A3189: tRNA-Tyr [K14236]
* BMASAVP1_A2266: tRNA-Val [K14237]
* BMASAVP1_A1541: tRNA-Val [K14237]
* BMASAVP1_A1953: tRNA-Val [K14237]

This pathway is Aminoacyl-tRNA biosynthesis - Burkholderia mallei SAVP1.
KEGG pathway bmv00970
Class: Genetic Information Processing > Translation
